cyanide degradation in an organism or community that the file does not name
Subsystem of B_producta (DriesClose/Validation-PaRMMoSaHN), a genome-scale metabolic model of an organism or community that the file does not name. It holds 3 reactions and 1 gene.

reaction | equation | compartment | EC | gene rule | PMID
Cysteine hydrogen-sulfide-lyase (adding HCN) | HCN + Cysteine <=> H+ + H2S + L-3-Cyanoalanine | cytosol | 4.4.1.9 | OCPOBL_17440 | -
L-cysteine hydrogen-sulfide-lyase (adding HCN) | L-Cysteine + HCN => H+ + H2S + L-3-Cyanoalanine | cytosol | 4.4.1.9 | OCPOBL_17440 | -
Cysteine hydrogen-sulfide-lyase (adding HCN) | HCN + D-Cysteine => H+ + H2S + L-3-Cyanoalanine | cytosol | 4.4.1.9 | OCPOBL_17440 | -